Nitrogen cycle - Bradyrhizobium sp. BTAi1
KEGG pathway bbt01310
Organism: Bradyrhizobium sp. BTAi1 (Prokaryotes > Bacteria > Alphaproteobacteria > Bradyrhizobium)
Derived from the reference map by orthology, which does not show that the pathway is active here.
Class: Pathway map

This map is essentially the same as map00910 Nitrogen metabolism, but an emphasis here is how chemical compounds are transformed as a biogeochemical cycle and how different microorganisms are involved in specific transformation processes represented by KEGG module M numbers. They include: nitrogen fixation of converting atmospheric nitrogen to ammonia by diazotrophs, such as Rhizobium and Klebsiella, nitrification or oxidation of ammonia to nitrite and nitrate by denitrifying bacteria, such as Nitrosospira, denitrification or reduction of nitrate ultimately to molecular nitrogen by denitrifying bacteria, such as Pseudomonas, dissimilatory nitrate reduction from nitrate to ammonia by many bacteria including Enterobacteria, and annamox or anaerobic ammonium oxidation for conversion of nitrite and ammonium ion directly to molecular nitrogen by certain Planctomycetota. In the nitrogen cycle, eukaryotes are involved only in the energy-consuming assimilatory nitrate reduction. More details of organism groups responsible for each transformation step can be viewed from Taxonomy mapping.

## Denitrification, nitrate => nitrogen (module M00529, complete in this genome)
Step 1: Nitrate => Nitrite. Nitrite + Acceptor + H2O <=> Nitrate + Reduced acceptor (R00798, EC 1.7.99.-). Catalysed by assimilatory nitrate reductase catalytic subunit: nasA (BBta_2823); nitrate reductase (cytochrome): napA (BBta_1862); nitrate reductase (cytochrome), electron transfer subunit: napB (BBta_1861).
  Alternative to step 1: Nitrate => Nitrite. 2 Ferrocytochrome + Nitrate <=> 2 Ferricytochrome + Nitrite + H2O (R03071, EC 1.9.6.1). Catalysed by nitrate reductase (cytochrome): napA.
Step 2: Nitrite => Nitric oxide. Nitric oxide + H2O + Ferricytochrome c <=> Nitrite + Ferrocytochrome c + H+ (R00783, EC 1.7.2.1). Catalysed by nitrite reductase (NO-forming): nirK (BBta_6826). Alternatively: Nitric oxide + H2O + Oxidized azurin <=> Nitrite + Reduced azurin + H+ (R00785, EC 1.7.2.1). Catalysed by nitrite reductase (NO-forming): nirK.
Step 3: Nitric oxide => Nitrous oxide. 2 Nitric oxide + 2 Ferrocytochrome c + 2 H+ <=> Nitrous oxide + 2 Ferricytochrome c + H2O (R00294, EC 1.7.2.5). Catalysed by nitric oxide reductase subunit C: norC (BBta_2088); nitric oxide reductase subunit B: norB (BBta_2089).
Step 4: Nitrous oxide => Nitrogen. Nitrogen + 2 Ferricytochrome c + H2O <=> Nitrous oxide + 2 Ferrocytochrome c + 2 H+ (R02804, EC 1.7.2.4). Catalysed by nitrous-oxide reductase: nosZ (BBta_6008).

## Assimilatory nitrate reduction, nitrate => ammonia (module M00531, complete in this genome)
Step 1: Nitrate => Nitrite. Reaction R00798 (nasA, napA, napB), as in step 1 of module M00529.
Step 2: Nitrite => Ammonia. Ammonia + 2 H2O + 6 Oxidized ferredoxin <=> Nitrite + 6 Reduced ferredoxin + 6 H+ (R00790, EC 1.7.7.1). Catalysed by ferredoxin-nitrite reductase: BBta_4137. Alternatively: Ammonia + 3 NAD+ + 2 H2O <=> Nitrite + 3 NADH + 3 H+ (R00787, EC 1.7.1.4). Catalysed by nitrite reductase [NAD(P)H] large subunit: nasD (BBta_2822). Alternatively: Ammonia + 3 NADP+ + 2 H2O <=> Nitrite + 3 NADPH + 3 H+ (R00789, EC 1.7.1.4). Catalysed by nitrite reductase [NAD(P)H] large subunit: nasD.

## Further reactions
  Nitrogen => Ammonia. 16 ATP + Nitrogen + 8 Reduced ferredoxin + 8 H+ + 16 H2O <=> 16 Orthophosphate + 16 ADP + 8 Oxidized ferredoxin + 2 Ammonia + Hydrogen (R05185, EC 1.18.6.1). Catalysed by nitrogenase molybdenum-iron protein alpha chain: nifD (BBta_5924); nitrogenase iron protein NifH: nifH (BBta_5879), nifH (BBta_5925); nitrogenase molybdenum-iron protein beta chain: nifK (BBta_5923).

## Modules complete in this genome
  Denitrification, nitrate => nitrogen (M00529)
  Assimilatory nitrate reduction, nitrate => ammonia (M00531)
  Nitrogen fixation, nitrogen => ammonia (M00175)
